NAD metabolism in Salmonella enterica subsp enterica serovar Typhimurium str UK 1
Subsystem of AGORA2 Salmonella enterica subsp enterica serovar Typhimurium str UK 1, a genome-scale metabolic model of Salmonella enterica subsp enterica serovar Typhimurium str UK 1, version 2.01. It holds 19 reactions and 30 genes.

reaction | equation | compartment | EC | gene rule | PMID
ASPO1: L-aspartate oxidase | L-aspartate + H2O + O2 → Hydrogen peroxide + Ammonium + Oxaloacetate | cytosol | 1.4.3.16 | WP_000989177.1 or STMUK_RS13560 | -
ASPO5: L-aspartate oxidase | L-aspartate + Fumarate → H+ + Iminoaspartate + Succinate | cytosol | 1.4.3.16 | - | -
QULNS: quinolinate synthase | Dihydroxyacetone phosphate + Iminoaspartate → 2 H2O + phosphate + quinolinate(2-) | cytosol | 4.1.99.- | 990282.4.792.peg | -
NNDPR: Nicotinate-Nucleotide Diphosphorylase (Carboxylating) | 2 H+ + 5-Phospho-alpha-D-ribose 1-diphosphate + quinolinate(2-) → CO2 + Nicotinate D-ribonucleotide + Diphosphate | cytosol | 2.4.2.19 | 990282.4.154.peg | -
NNATr: Nicotinate-Nucleotide Adenylyltransferase | ATP + H+ + Nicotinate D-ribonucleotide → Deamino-NAD+ + Diphosphate | cytosol | 2.7.7.1, 2.7.7.18 | 990282.4.684.peg | -
NADS1: NAD synthase (nh3) | ATP + Deamino-NAD+ + Ammonium → AMP + H+ + NAD+ + Diphosphate | cytosol | 6.3.1.5, 6.3.5.1 | 990282.4.1337.peg | -
NADS2: NAD Synthase (Glutamine-Hydrolysing) | ATP + Deamino-NAD+ + L-glutamine + H2O → AMP + L-glutamate + H+ + NAD+ + Diphosphate | cytosol | 6.3.5.1 | WP_000970045.1 | -
NNDMBRT: Nicotinate-nucleotide dimethylbenzimidazole phosphoribosyltransferase | 5,6-Dimethylbenzimidazole + Nicotinate D-ribonucleotide → N1-(5-Phospho-alpha-D-ribosyl)-5,6-dimethylbenzimidazole + H+ + Nicotinate | cytosol | 2.4.2.21 | WP_001193983.1 or STMUK_RS10390 | -
NAPRT: NAPRTase | H+ + Nicotinate + 5-Phospho-alpha-D-ribose 1-diphosphate → Nicotinate D-ribonucleotide + Diphosphate | cytosol | 2.4.2.11 | STMUK_RS04895 or WP_000191399.1 | -
NT5C: Nicotinate D-Ribonucleotide Phosphohydrolase | H2O + Nicotinate D-ribonucleotide → Nicotinate D-ribonucleoside + phosphate | cytosol | 3.1.3.-, 3.1.3.5 | STMUK_RS20685 or STMUK_RS00170 or STMUK_RS02520 | -
NP1_r: nucleotide phosphatase | H+ + Nicotinate + alpha-D-Ribose 1-phosphate ⇌ Nicotinate D-ribonucleoside + phosphate | cytosol | 2.4.2.1 | STMUK_RS23045 or (WP_001119761.1 or WP_000224870.1) | -
ASPO6: L-aspartate oxidase | L-aspartate + O2 → Hydrogen peroxide + H+ + Iminoaspartate | cytosol | 1.4.3.16 | 990282.4.2797.peg | -
NADK: NAD Kinase | ATP + NAD+ → ADP + H+ + NADP+ | cytosol | 2.7.1.23 | STMUK_RS13755 or STMUK_RS24765 | -
NADK2: NAD kinase (dTTP) | dTTP + NAD+ → dTDP + H+ + NADP+ | cytosol | 2.7.1.23 | STMUK_RS13755 or STMUK_RS24765 | -
NMNAT: nicotinamide-nucleotide adenylyltransferase | ATP + H+ + NMN → NAD+ + Diphosphate | cytosol | 2.7.7.1, 2.7.7.18 | STMUK_RS23095 or WP_001250067.1 or STMUK_RS03265 | -
NMNPH: NMN phosphatase | ADP + H+ + NMN → ATP + N-Ribosylnicotinamide | cytosol | 3.1.3.2 | STMUK_RS23095 or STMUK_RS00230 | -
PNP: Purine-Nucleoside Phosphorylase | phosphate + N-Ribosylnicotinamide ⇌ H+ + Nicotinamide + alpha-D-Ribose 1-phosphate | cytosol | 2.4.2.-, 2.4.2.1 | STMUK_RS23045 or (WP_001119761.1 or WP_000224870.1) | -
NNAM: nicotinamidase | H2O + Nicotinamide → Nicotinate + Ammonium | cytosol | 3.5.1.19 | STMUK_RS06430 | -
THD1: NAD(P) transhydrogenase (B-specific) | NAD+ + NADPH ⇌ NADH + NADP+ | cytosol | 1.6.1.1 | (STMUK_RS20785 or WP_001120789.1) or STMUK_RS07355 or (WP_000014056.1 or STMUK_RS07360) | -

Genes: WP_000989177.1, STMUK_RS13560, 990282.4.2797.peg, STMUK_RS13755, STMUK_RS24765, 990282.4.1337.peg, WP_000970045.1, STMUK_RS04895, WP_000191399.1, STMUK_RS23095, WP_001250067.1, STMUK_RS03265, STMUK_RS00230, STMUK_RS06430, 990282.4.684.peg, WP_001193983.1, STMUK_RS10390, 990282.4.154.peg, STMUK_RS23045, WP_001119761.1, WP_000224870.1, STMUK_RS20685, STMUK_RS00170, STMUK_RS02520, 990282.4.792.peg, STMUK_RS20785, WP_001120789.1, STMUK_RS07355, WP_000014056.1, STMUK_RS07360